Cardiolipin Biosynthesis CL(10:0/i-12:0/14:0/i-21:0) (SMP0180184, PW181876)

Organism: Homo sapiens
Category: Metabolic

Summary
Cardiolipin (CL) is an important component of the inner mitochondrial membrane where it constitutes about 20% of the total lipid composition. It is essential for the optimal function of numerous enzymes that are involved in mitochondrial energy metabolism (Wikipedia). Cardiolipin biosynthesis occurs mainly in the mitochondria, but there also exists an alternative synthesis route for CDP-diacylglycerol that takes place in the endoplasmic reticulum. This second route may supplement this pathway. All membrane-localized enzymes are coloured dark green in the image. First, dihydroxyacetone phosphate (or glycerone phosphate) from glycolysis is used by the cytosolic enzyme glycerol-3-phosphate dehydrogenase [NAD(+)] to synthesize sn-glycerol 3-phosphate. Second, the mitochondrial outer membrane enzyme glycerol-3-phosphate acyltransferase esterifies an acyl-group to the sn-1 position of sn-glycerol 3-phosphate to form 1-acyl-sn-glycerol 3-phosphate (lysophosphatidic acid or LPA). Third, the enzyme 1-acyl-sn-glycerol-3-phosphate acyltransferase converts LPA into phosphatidic acid (PA or 1,2-diacyl-sn-glycerol 3-phosphate) by esterifying an acyl-group to the sn-2 position of the glycerol backbone. PA is then transferred to the inner mitochondrial membrane to continue cardiolipin synthesis. Fourth, magnesium-dependent phosphatidate cytidylyltransferase catalyzes the conversion of PA into CDP-diacylglycerol. Fifth, CDP-diacylglycerol--glycerol-3-phosphate 3-phosphatidyltransferase synthesizes phosphatidylglycerophosphate (PGP). Sixth, phosphatidylglycerophosphatase and protein-tyrosine phosphatase dephosphorylates PGP to form phosphatidylglycerol (PG). Last, cardiolipin synthase catalyzes the synthesis of cardiolipin by transferring a phosphatidyl group from a second CDP-diacylglycerol to PG. It requires a divalent metal cation cofactor.

Reactions among these elements
1. Dihydroxyacetone phosphate + NADH => Glycerol 3-phosphate + NAD; enzyme: Glycerol-3-phosphate dehydrogenase [NAD(+)], cytoplasmic (GPD1)
2. Decanoyl-CoA + Glycerol 3-phosphate => Coenzyme A + LysoPA(10:0/0:0); enzyme: Glycerol-3-phosphate acyltransferase (GPAM), glycerol-3-phosphate acyltransferase
3. LysoPA(10:0/0:0) + Isododecanoyl-CoA => Coenzyme A + PA(10:0/i-12:0); enzyme: 1-Acyl-sn-glycerol-3-phosphate acyltransferase epsilon

Proteins
Glycerol-3-phosphate dehydrogenase [NAD(+)], cytoplasmic (GPD1, P21695); 1-Acyl-sn-glycerol-3-phosphate acyltransferase epsilon (AGPAT5, Q9NUQ2); Phosphatidate cytidylyltransferase 2 (CDS2, O95674); CDP-diacylglycerol--glycerol-3-phosphate 3-phosphatidyltransferase, mitochondrial (PGS1, Q32NB8); Phosphatidylglycerophosphatase and protein-tyrosine phosphatase 1 (PTPMT1, Q8WUK0); Cardiolipin synthase (CRLS1, Q9UJA2); Glycerol-3-phosphate acyltransferase

Genes in the diagram
GPAM

Metabolites
Coenzyme A; Cytidine monophosphate; Cytidine triphosphate; Decanoyl-CoA; Dihydroxyacetone phosphate; Glycerol 3-phosphate; Hydrogen Ion; Isododecanoyl-CoA; LysoPA(10:0/0:0); NAD; NADH; PA(10:0/i-12:0); PG(16:0/16:0); Phosphate; Pyrophosphate; Water

References
PMID 16678169, PMID 21173190, PMID 22409430, PMID 16460752, PMID 24549054, PMID 7772607, PMID 14702039, PMID 17974005